Pathway: Metabolic pathways - Campylobacter jejuni subsp. jejuni 00-2425 (part 3 of 5)
KEGG pathway cjei01100
Organism: Campylobacter jejuni subsp. jejuni 00-2425 (Prokaryotes > Bacteria > Campylobacterota > Campylobacter)
Projected from a reference pathway through KEGG orthologs, so not all of it need apply to this organism.

## Reductive citrate cycle (Arnon-Buchanan cycle) (module M00173, partly present)
1) Acetyl-CoA <=> Pyruvate. 2 Reduced ferredoxin + Acetyl-CoA + CO2 + 2 H+ <=> 2 Oxidized ferredoxin + Pyruvate + CoA (R01196, EC 1.2.7.1, 1.2.7.11). Catalysed by 2-oxoglutarate/2-oxoacid ferredoxin oxidoreductase subunit alpha: N135_00585; 2-oxoglutarate/2-oxoacid ferredoxin oxidoreductase subunit beta: N135_00586; pyruvate-ferredoxin/flavodoxin oxidoreductase: N135_01566. Alternatively: Pyruvate + CoA + Oxidized flavodoxin <=> Acetyl-CoA + CO2 + Reduced flavodoxin (R10866, EC 1.2.8.1). Catalysed by pyruvate-ferredoxin/flavodoxin oxidoreductase: N135_01566.
2) Pyruvate <=> Phosphoenolpyruvate. Reaction R00199 or R00206. No gene is listed for this step.
3) Phosphoenolpyruvate <=> Oxaloacetate. Reaction R00345. No gene is listed for this step.
  Alternative to steps 2-3: Pyruvate <=> Oxaloacetate. ATP + Pyruvate + HCO3- <=> ADP + Orthophosphate + Oxaloacetate (R00344, EC 6.4.1.1). Catalysed by pyruvate carboxylase subunit A: N135_01073; pyruvate carboxylase subunit B: N135_00970.
4) Oxaloacetate <=> (S)-Malate. Reaction R00342 (N135_00581), as in step 10 of module M00009.
5) (S)-Malate <=> Fumarate. Reaction R01082 (fumC), as in step 9 of module M00009.
6) Fumarate <=> Succinate. Reaction R02164 (N135_00453, N135_00486, N135_00487, frdB, N135_00452), as in step 8 of module M00009.
7) Succinate <=> Succinyl-CoA. Reaction R00405 (N135_00583, sucC), as in step 7 of module M00009.
8) Succinyl-CoA <=> 2-Oxoglutarate. Reaction R01197 (N135_00585, N135_00586, oorD, oorC), as in the alternative to steps 4-5 of module M00009.
9) 2-Oxoglutarate <=> Isocitrate. Reaction R00267 (N135_00580), as in step 3 of module M00010.
10) Isocitrate <=> cis-Aconitate. Reaction R01900 (N135_00878), as in step 2 of module M00010.
11) cis-Aconitate <=> Citrate. Reaction R01325 (N135_00878), as in step 2 of module M00010.
12) Citrate <=> (3S)-Citryl-CoA. Reaction R01322. No gene is listed for this step.
13) (3S)-Citryl-CoA <=> Oxaloacetate + Acetyl-CoA. Reaction R00354. No gene is listed for this step.

## De novo purine biosynthesis, PRPP + glutamine => IMP (module M00048, partly present)
1) 5-Phospho-alpha-D-ribose 1-diphosphate + L-Glutamine <=> 5-Phosphoribosylamine. 5-Phosphoribosylamine + Diphosphate + L-Glutamate <=> L-Glutamine + 5-Phospho-alpha-D-ribose 1-diphosphate + H2O (R01072, EC 2.4.2.14). Catalysed by amidophosphoribosyltransferase: N135_00202.
2) 5-Phosphoribosylamine <=> 5'-Phosphoribosylglycinamide. ATP + 5-Phosphoribosylamine + Glycine <=> ADP + Orthophosphate + 5'-Phosphoribosylglycinamide (R04144, EC 6.3.4.13). Catalysed by phosphoribosylamine---glycine ligase: N135_01283.
3) 5'-Phosphoribosylglycinamide <=> 5'-Phosphoribosyl-N-formylglycinamide. 10-Formyltetrahydrofolate + 5'-Phosphoribosylglycinamide <=> Tetrahydrofolate + 5'-Phosphoribosyl-N-formylglycinamide (R04325, EC 2.1.2.2). Catalysed by phosphoribosylglycinamide formyltransferase 1: N135_00211.
4) 5'-Phosphoribosyl-N-formylglycinamide <=> 2-(Formamido)-N1-(5'-phosphoribosyl)acetamidine. ATP + 5'-Phosphoribosyl-N-formylglycinamide + L-Glutamine + H2O <=> ADP + Orthophosphate + 2-(Formamido)-N1-(5'-phosphoribosyl)acetamidine + L-Glutamate (R04463, EC 6.3.5.3). Catalysed by phosphoribosylformylglycinamidine synthase subunit PurS: N135_00563; phosphoribosylformylglycinamidine synthase subunit PurQ / glutaminase: N135_00564; phosphoribosylformylglycinamidine synthase subunit PurL: N135_00996.
5) 2-(Formamido)-N1-(5'-phosphoribosyl)acetamidine <=> Aminoimidazole ribotide. ATP + 2-(Formamido)-N1-(5'-phosphoribosyl)acetamidine <=> ADP + Orthophosphate + Aminoimidazole ribotide (R04208, EC 6.3.3.1). Catalysed by phosphoribosylformylglycinamidine cyclo-ligase: N135_01616.
6) Aminoimidazole ribotide <=> 5-Carboxyamino-1-(5-phospho-D-ribosyl)imidazole. Reaction R07404. No gene is listed for this step.
7) 5-Carboxyamino-1-(5-phospho-D-ribosyl)imidazole <=> 1-(5-Phospho-D-ribosyl)-5-amino-4-imidazolecarboxylate (R07405, EC 5.4.99.18). Catalysed by 5-(carboxyamino)imidazole ribonucleotide mutase: N135_00750.
8) 1-(5-Phospho-D-ribosyl)-5-amino-4-imidazolecarboxylate <=> 1-(5'-Phosphoribosyl)-5-amino-4-(N-succinocarboxamide)-imidazole. ATP + 1-(5-Phospho-D-ribosyl)-5-amino-4-imidazolecarboxylate + L-Aspartate <=> ADP + Orthophosphate + 1-(5'-Phosphoribosyl)-5-amino-4-(N-succinocarboxamide)-imidazole (R04591, EC 6.3.2.6). Catalysed by phosphoribosylaminoimidazole-succinocarboxamide synthase: N135_00562.
9) 1-(5'-Phosphoribosyl)-5-amino-4-(N-succinocarboxamide)-imidazole <=> 1-(5'-Phosphoribosyl)-5-amino-4-imidazolecarboxamide. 1-(5'-Phosphoribosyl)-5-amino-4-(N-succinocarboxamide)-imidazole <=> Fumarate + 1-(5'-Phosphoribosyl)-5-amino-4-imidazolecarboxamide (R04559, EC 4.3.2.2). Catalysed by adenylosuccinate lyase: N135_00023.
10) 1-(5'-Phosphoribosyl)-5-amino-4-imidazolecarboxamide <=> 1-(5'-Phosphoribosyl)-5-formamido-4-imidazolecarboxamide. 10-Formyltetrahydrofolate + 1-(5'-Phosphoribosyl)-5-amino-4-imidazolecarboxamide <=> Tetrahydrofolate + 1-(5'-Phosphoribosyl)-5-formamido-4-imidazolecarboxamide (R04560, EC 2.1.2.3). Catalysed by phosphoribosylaminoimidazolecarboxamide formyltransferase / IMP cyclohydrolase: N135_00994.
11) 1-(5'-Phosphoribosyl)-5-formamido-4-imidazolecarboxamide <=> IMP. IMP + H2O <=> 1-(5'-Phosphoribosyl)-5-formamido-4-imidazolecarboxamide (R01127, EC 3.5.4.10). Catalysed by phosphoribosylaminoimidazolecarboxamide formyltransferase / IMP cyclohydrolase: N135_00994.

## Tetrahydrofolate biosynthesis, GTP => THF (module M00126, partly present)
1) GTP <=> Formamidopyrimidine nucleoside triphosphate. Reaction R00428 (N135_00204, N135_00753), as in step 1 of module M00988.
2) Formamidopyrimidine nucleoside triphosphate <=> 2,5-Diaminopyrimidine nucleoside triphosphate. Reaction R05046 (N135_00204, N135_00753), as in step 2 of module M00988.
3) 2,5-Diaminopyrimidine nucleoside triphosphate <=> 2,5-Diamino-6-(5'-triphosphoryl-3',4'-trihydroxy-2'-oxopentyl)-amino-4-oxopyrimidine. Reaction R05048 (N135_00204, N135_00753), as in step 3 of module M00988.
4) 2,5-Diamino-6-(5'-triphosphoryl-3',4'-trihydroxy-2'-oxopentyl)-amino-4-oxopyrimidine <=> 7,8-Dihydroneopterin 3'-triphosphate. Reaction R04639 (N135_00204, N135_00753), as in step 4 of module M00988.
5) 7,8-Dihydroneopterin 3'-triphosphate <=> Dihydroneopterin phosphate. Reaction R04638. No gene is listed for this step.
6) Dihydroneopterin phosphate <=> 7,8-Dihydroneopterin. Reaction R04621. No gene is listed for this step.
7) 7,8-Dihydroneopterin <=> 6-(Hydroxymethyl)-7,8-dihydropterin. 7,8-Dihydroneopterin <=> Glycolaldehyde + 6-(Hydroxymethyl)-7,8-dihydropterin (R03504, EC 4.1.2.25). Catalysed by 7,8-dihydroneopterin aldolase/epimerase/oxygenase: N135_00401.
8) 6-(Hydroxymethyl)-7,8-dihydropterin <=> 6-Hydroxymethyl-7,8-dihydropterin diphosphate. ATP + 6-(Hydroxymethyl)-7,8-dihydropterin <=> AMP + 6-Hydroxymethyl-7,8-dihydropterin diphosphate (R03503, EC 2.7.6.3). Catalysed by 2-amino-4-hydroxy-6-hydroxymethyldihydropteridine diphosphokinase: N135_00068.
9) From the product of step 7: 6-(Hydroxymethyl)-7,8-dihydropterin <=> Dihydropteroate. 6-(Hydroxymethyl)-7,8-dihydropterin + 4-Aminobenzoate <=> Dihydropteroate + H2O (R03066, EC 2.5.1.15). Catalysed by dihydropteroate synthase: N135_00636.
10) From the product of step 8: 6-Hydroxymethyl-7,8-dihydropterin diphosphate <=> Dihydropteroate. 6-Hydroxymethyl-7,8-dihydropterin diphosphate + 4-Aminobenzoate <=> Diphosphate + Dihydropteroate (R03067, EC 2.5.1.15). Catalysed by dihydropteroate synthase: N135_00636.
11) Dihydropteroate <=> Dihydrofolate. ATP + Dihydropteroate + L-Glutamate <=> ADP + Orthophosphate + Dihydrofolate (R02237, EC 6.3.2.12, 6.3.2.17). Catalysed by dihydrofolate synthase / folylpolyglutamate synthase: N135_01125.
12) Dihydrofolate <=> Tetrahydrofolate. Reaction R00936 or R00939. No gene is listed for this step.

## KDO2-lipid A biosynthesis, Raetz pathway, LpxL-LpxM type (module M00060, partly present)
1) UDP-N-acetyl-alpha-D-glucosamine <=> UDP-3-O-(3-hydroxytetradecanoyl)-N-acetylglucosamine. (3R)-3-Hydroxytetradecanoyl-[acyl-carrier protein] + UDP-N-acetyl-alpha-D-glucosamine <=> Acyl-carrier protein + UDP-3-O-(3-hydroxytetradecanoyl)-N-acetylglucosamine (R04567, EC 2.3.1.129). Catalysed by UDP-N-acetylglucosamine acyltransferase: N135_00265.
2) UDP-3-O-(3-hydroxytetradecanoyl)-N-acetylglucosamine <=> UDP-3-O-(3-hydroxytetradecanoyl)-D-glucosamine. UDP-3-O-(3-hydroxytetradecanoyl)-N-acetylglucosamine + H2O <=> UDP-3-O-(3-hydroxytetradecanoyl)-D-glucosamine + Acetate (R04587, EC 3.5.1.108). Catalysed by UDP-3-O-[3-hydroxymyristoyl] N-acetylglucosamine deacetylase: N135_00132.
3) UDP-3-O-(3-hydroxytetradecanoyl)-D-glucosamine <=> UDP-2,3-bis(3-hydroxytetradecanoyl)glucosamine. UDP-3-O-(3-hydroxytetradecanoyl)-D-glucosamine + (3R)-3-Hydroxytetradecanoyl-[acyl-carrier protein] <=> UDP-2,3-bis(3-hydroxytetradecanoyl)glucosamine + Acyl-carrier protein (R04550, EC 2.3.1.191). Catalysed by UDP-3-O-[3-hydroxymyristoyl] glucosamine N-acyltransferase: N135_00627.
4) UDP-2,3-bis(3-hydroxytetradecanoyl)glucosamine <=> Lipid X. UDP-2,3-bis(3-hydroxytetradecanoyl)glucosamine + H2O <=> UMP + Lipid X (R04549, EC 3.6.1.54). Catalysed by UDP-2,3-diacylglucosamine hydrolase: N135_00276.
5) UDP-2,3-bis(3-hydroxytetradecanoyl)glucosamine + Lipid X <=> Lipid A disaccharide. UDP-2,3-bis(3-hydroxytetradecanoyl)glucosamine + Lipid X <=> UDP + Lipid A disaccharide (R04606, EC 2.4.1.182). Catalysed by lipid-A-disaccharide synthase: N135_00278.
6) Lipid A disaccharide <=> 2,3,2'3'-Tetrakis(3-hydroxytetradecanoyl)-D-glucosaminyl-1,6-beta-D-glucosamine 1,4'-bisphosphate. ATP + Lipid A disaccharide <=> ADP + 2,3,2'3'-Tetrakis(3-hydroxytetradecanoyl)-D-glucosaminyl-1,6-beta-D-glucosamine 1,4'-bisphosphate (R04657, EC 2.7.1.130). Catalysed by tetraacyldisaccharide 4'-kinase: N135_00856.
7) 2,3,2'3'-Tetrakis(3-hydroxytetradecanoyl)-D-glucosaminyl-1,6-beta-D-glucosamine 1,4'-bisphosphate <=> 3-Deoxy-D-manno-octulosonyl-lipid IV(A). 2,3,2'3'-Tetrakis(3-hydroxytetradecanoyl)-D-glucosaminyl-1,6-beta-D-glucosamine 1,4'-bisphosphate + CMP-3-deoxy-D-manno-octulosonate <=> 3-Deoxy-D-manno-octulosonyl-lipid IV(A) + CMP (R04658, EC 2.4.99.12). Catalysed by 3-deoxy-D-manno-octulosonic-acid transferase: N135_00755.
8) 3-Deoxy-D-manno-octulosonyl-lipid IV(A) <=> KDO2-lipid IVA. 3-Deoxy-D-manno-octulosonyl-lipid IV(A) + CMP-3-deoxy-D-manno-octulosonate <=> KDO2-lipid IVA + CMP (R05074, EC 2.4.99.13). Catalysed by 3-deoxy-D-manno-octulosonic-acid transferase: N135_00755.
9) KDO2-lipid IVA <=> Lauroyl-KDO2-lipid IV(A). Dodecanoyl-[acyl-carrier protein] + KDO2-lipid IVA <=> Lauroyl-KDO2-lipid IV(A) + Acyl-carrier protein (R05146, EC 2.3.1.241). Catalysed by Kdo2-lipid IVA lauroyltransferase/acyltransferase: N135_01171.
10) Lauroyl-KDO2-lipid IV(A) <=> KDO2-lipid A. Reaction R05075. No gene is listed for this step.

## Riboflavin biosynthesis, plants and bacteria, GTP => riboflavin/FMN/FAD (module M00125, partly present)
1) GTP <=> 2,5-Diamino-6-(5-phospho-D-ribosylamino)pyrimidin-4(3H)-one. GTP + 4 H2O <=> Formate + 2,5-Diamino-6-(5-phospho-D-ribosylamino)pyrimidin-4(3H)-one + 2 Orthophosphate (R00425, EC 3.5.4.25). Catalysed by GTP cyclohydrolase II: N135_01031; 3,4-dihydroxy 2-butanone 4-phosphate synthase / GTP cyclohydrolase II: N135_00623.
2) 2,5-Diamino-6-(5-phospho-D-ribosylamino)pyrimidin-4(3H)-one <=> 5-Amino-6-(5'-phosphoribosylamino)uracil. 2,5-Diamino-6-(5-phospho-D-ribosylamino)pyrimidin-4(3H)-one + H2O <=> 5-Amino-6-(5'-phosphoribosylamino)uracil + Ammonia (R03459, EC 3.5.4.26). Catalysed by diaminohydroxyphosphoribosylaminopyrimidine deaminase / 5-amino-6-(5-phosphoribosylamino)uracil reductase: N135_01708.
3) 5-Amino-6-(5'-phosphoribosylamino)uracil <=> 5-Amino-6-(5'-phospho-D-ribitylamino)uracil. 5-Amino-6-(5'-phospho-D-ribitylamino)uracil + NADP+ <=> 5-Amino-6-(5'-phosphoribosylamino)uracil + NADPH + H+ (R03458, EC 1.1.1.193). Catalysed by diaminohydroxyphosphoribosylaminopyrimidine deaminase / 5-amino-6-(5-phosphoribosylamino)uracil reductase: N135_01708.
4) 5-Amino-6-(5'-phospho-D-ribitylamino)uracil <=> 5-Amino-6-(1-D-ribitylamino)uracil. Reaction R07280. No gene is listed for this step.
5) New starting compound: D-Ribulose 5-phosphate <=> L-3,4-Dihydroxybutan-2-one 4-phosphate. D-Ribulose 5-phosphate <=> L-3,4-Dihydroxybutan-2-one 4-phosphate + Formate (R07281, EC 4.1.99.12). Catalysed by 3,4-dihydroxy 2-butanone 4-phosphate synthase / GTP cyclohydrolase II: N135_00623.
6) 5-Amino-6-(1-D-ribitylamino)uracil + L-3,4-Dihydroxybutan-2-one 4-phosphate <=> 6,7-Dimethyl-8-(D-ribityl)lumazine. 5-Amino-6-(1-D-ribitylamino)uracil + L-3,4-Dihydroxybutan-2-one 4-phosphate <=> 6,7-Dimethyl-8-(D-ribityl)lumazine + 2 H2O + Orthophosphate (R04457, EC 2.5.1.78). Catalysed by 6,7-dimethyl-8-ribityllumazine synthase: ribH (N135_00427).
7) 6,7-Dimethyl-8-(D-ribityl)lumazine <=> Riboflavin. 2 6,7-Dimethyl-8-(D-ribityl)lumazine <=> Riboflavin + 5-Amino-6-(1-D-ribitylamino)uracil (R00066, EC 2.5.1.9). Catalysed by riboflavin synthase: N135_01250.
8) Riboflavin <=> FMN. ATP + Riboflavin <=> ADP + FMN (R00549, EC 2.7.1.26). Catalysed by riboflavin kinase / FMN adenylyltransferase: N135_00640.
9) FMN <=> FAD. ATP + FMN <=> Diphosphate + FAD (R00161, EC 2.7.7.2). Catalysed by riboflavin kinase / FMN adenylyltransferase: N135_00640.

## Glycolysis (Embden-Meyerhof pathway), glucose => pyruvate (module M00001, partly present)
1) alpha-D-Glucose <=> alpha-D-Glucose 6-phosphate. Reaction R01786 or R02189 or R09085. No gene is listed for this step.
2) alpha-D-Glucose 6-phosphate <=> D-Fructose 6-phosphate (R13199, EC 5.3.1.9). Catalysed by glucose-6-phosphate isomerase: N135_01622.
3) D-Fructose 6-phosphate <=> D-Fructose 1,6-bisphosphate. Reaction R00756 or R05805. No gene is listed for this step.
4) D-Fructose 1,6-bisphosphate <=> Glycerone phosphate + D-Glyceraldehyde 3-phosphate. Reaction R01068 (N135_00648), as in step 7 of module M00003.
5) Glycerone phosphate <=> D-Glyceraldehyde 3-phosphate. Reaction R01015 (N135_01490), as in step 6 of module M00003.
6) D-Glyceraldehyde 3-phosphate <=> 3-Phospho-D-glyceroyl phosphate. Reaction R01061 (N135_01492), as in step 5 of module M00003.
7) 3-Phospho-D-glyceroyl phosphate <=> 3-Phospho-D-glycerate. Reaction R01512 (pgk), as in step 4 of module M00003.
8) 3-Phospho-D-glycerate <=> 2-Phospho-D-glycerate. Reaction R01518 (N135_00482), as in step 3 of module M00003.
9) 2-Phospho-D-glycerate <=> Phosphoenolpyruvate. Reaction R00658 (eno), as in step 2 of module M00003.
10) Phosphoenolpyruvate <=> Pyruvate. ATP + Pyruvate <=> ADP + Phosphoenolpyruvate (R00200, EC 2.7.1.40). Catalysed by pyruvate kinase: N135_00436.

## Methionine biosynthesis, aspartate => homoserine => methionine (module M00017, partly present)
1) L-Aspartate <=> 4-Phospho-L-aspartate. Reaction R00480 (N135_00633), as in step 1 of module M00016.
2) 4-Phospho-L-aspartate <=> L-Aspartate 4-semialdehyde. Reaction R02291 (N135_01059), as in step 2 of module M00016.
3) L-Aspartate 4-semialdehyde <=> L-Homoserine. Reaction R01773 (N135_00248), as in step 3 of module M00018. Alternatively: Reaction R01775 (N135_00248), as in step 3 of module M00018.
4) L-Homoserine <=> O-Succinyl-L-homoserine. Succinyl-CoA + L-Homoserine <=> CoA + O-Succinyl-L-homoserine (R01777, EC 2.3.1.46). Catalysed by homoserine O-succinyltransferase/O-acetyltransferase: N135_01818.
5) O-Succinyl-L-homoserine <=> L-Cystathionine. Reaction R03260. No gene is listed for this step.
6) From the product of step 3: L-Homoserine <=> O-Phospho-L-homoserine. Reaction R01771 (N135_00134), as in step 4 of module M00018.
7) O-Phospho-L-homoserine <=> L-Cystathionine. Reaction R13363. No gene is listed for this step.
8) L-Cystathionine <=> L-Homocysteine. L-Cystathionine + H2O <=> L-Homocysteine + Ammonia + Pyruvate (R01286, EC 4.4.1.13). Catalysed by cysteine-S-conjugate beta-lyase: N135_01481.
9) L-Homocysteine <=> L-Methionine. 5-Methyltetrahydropteroyltri-L-glutamate + L-Homocysteine <=> Tetrahydropteroyltri-L-glutamate + L-Methionine (R04405, EC 2.1.1.14). Catalysed by 5-methyltetrahydropteroyltriglutamate--homocysteine methyltransferase: N135_01235.

## C5 isoprenoid biosynthesis, non-mevalonate pathway (module M00096, partly present)
1) D-Glyceraldehyde 3-phosphate + Pyruvate <=> 1-Deoxy-D-xylulose 5-phosphate. Pyruvate + D-Glyceraldehyde 3-phosphate <=> 1-Deoxy-D-xylulose 5-phosphate + CO2 (R05636, EC 2.2.1.7). Catalysed by 1-deoxy-D-xylulose-5-phosphate synthase: N135_00367.
2) 1-Deoxy-D-xylulose 5-phosphate <=> 2-C-Methyl-D-erythritol 4-phosphate. 2-C-Methyl-D-erythritol 4-phosphate + NADP+ <=> 1-Deoxy-D-xylulose 5-phosphate + NADPH + H+ (R05688, EC 1.1.1.267). Catalysed by 1-deoxy-D-xylulose-5-phosphate reductoisomerase: N135_01434.
3) 2-C-Methyl-D-erythritol 4-phosphate <=> 4-(Cytidine 5'-diphospho)-2-C-methyl-D-erythritol. 2-C-Methyl-D-erythritol 4-phosphate + CTP <=> 4-(Cytidine 5'-diphospho)-2-C-methyl-D-erythritol + Diphosphate (R05633, EC 2.7.7.60). Catalysed by 2-C-methyl-D-erythritol 4-phosphate cytidylyltransferase / 2-C-methyl-D-erythritol 2,4-cyclodiphosphate synthase: N135_01689.
4) 4-(Cytidine 5'-diphospho)-2-C-methyl-D-erythritol <=> 2-Phospho-4-(cytidine 5'-diphospho)-2-C-methyl-D-erythritol. 4-(Cytidine 5'-diphospho)-2-C-methyl-D-erythritol + ATP <=> 2-Phospho-4-(cytidine 5'-diphospho)-2-C-methyl-D-erythritol + ADP (R05634, EC 2.7.1.148). Catalysed by 4-diphosphocytidyl-2-C-methyl-D-erythritol kinase: N135_01141.
5) 2-Phospho-4-(cytidine 5'-diphospho)-2-C-methyl-D-erythritol <=> 2-C-Methyl-D-erythritol 2,4-cyclodiphosphate. 2-Phospho-4-(cytidine 5'-diphospho)-2-C-methyl-D-erythritol <=> 2-C-Methyl-D-erythritol 2,4-cyclodiphosphate + CMP (R05637, EC 4.6.1.12). Catalysed by 2-C-methyl-D-erythritol 4-phosphate cytidylyltransferase / 2-C-methyl-D-erythritol 2,4-cyclodiphosphate synthase: N135_01689.
6) 2-C-Methyl-D-erythritol 2,4-cyclodiphosphate <=> 1-Hydroxy-2-methyl-2-butenyl 4-diphosphate. 2-C-Methyl-D-erythritol 2,4-cyclodiphosphate + 2 Reduced ferredoxin <=> 1-Hydroxy-2-methyl-2-butenyl 4-diphosphate + H2O + 2 Oxidized ferredoxin (R08689, EC 1.17.7.1). Catalysed by (E)-4-hydroxy-3-methylbut-2-enyl-diphosphate synthase: N135_00733. Alternatively: 1-Hydroxy-2-methyl-2-butenyl 4-diphosphate + H2O + Oxidized flavodoxin <=> 2-C-Methyl-D-erythritol 2,4-cyclodiphosphate + Reduced flavodoxin (R10859, EC 1.17.7.3). Catalysed by (E)-4-hydroxy-3-methylbut-2-enyl-diphosphate synthase: N135_00733.
7) 1-Hydroxy-2-methyl-2-butenyl 4-diphosphate <=> Isopentenyl diphosphate. 1-Hydroxy-2-methyl-2-butenyl 4-diphosphate + 2 Reduced ferredoxin + 2 H+ <=> Isopentenyl diphosphate + 2 Oxidized ferredoxin + H2O (R05884, EC 1.17.7.4). Catalysed by 4-hydroxy-3-methylbut-2-en-1-yl diphosphate reductase: N135_00932.
8) Isopentenyl diphosphate <=> Dimethylallyl diphosphate. Reaction R01123. No gene is listed for this step.

## Thiamine biosynthesis, prokaryotes, AIR (+ DXP/tyrosine) => TMP/TPP (module M00127, partly present)
1) Sulfur-carrier protein <=> Adenylyl-[sulfur-carrier protein]. Sulfur-carrier protein + ATP <=> Adenylyl-[sulfur-carrier protein] + Diphosphate (R07459, EC 2.7.7.73). Catalysed by sulfur carrier protein ThiS adenylyltransferase: N135_01082.
2) Adenylyl-[sulfur-carrier protein] <=> Thiocarboxy-[sulfur-carrier protein]. Reaction R07461. No gene is listed for this step.
3) New starting compound: L-Tyrosine <=> Iminoglycine. L-Tyrosine + S-Adenosyl-L-methionine + Reduced acceptor <=> Iminoglycine + 4-Cresol + 5'-Deoxyadenosine + L-Methionine + Acceptor (R10246, EC 4.1.99.19). Catalysed by 2-iminoacetate synthase: N135_01080.
4) 1-Deoxy-D-xylulose 5-phosphate + Iminoglycine + Thiocarboxy-[sulfur-carrier protein] <=> 2-[(2R,5Z)-2-Carboxy-4-methylthiazol-5(2H)-ylidene]ethyl phosphate. 1-Deoxy-D-xylulose 5-phosphate + Iminoglycine + Thiocarboxy-[sulfur-carrier protein] <=> 2-[(2R,5Z)-2-Carboxy-4-methylthiazol-5(2H)-ylidene]ethyl phosphate + Sulfur-carrier protein + 2 H2O (R10247, EC 2.8.1.10). Catalysed by thiazole synthase: N135_01081.
5) 2-[(2R,5Z)-2-Carboxy-4-methylthiazol-5(2H)-ylidene]ethyl phosphate <=> 2-(2-Carboxy-4-methylthiazol-5-yl)ethyl phosphate. Reaction R09977. No gene is listed for this step.
6) New starting compound: Aminoimidazole ribotide <=> 4-Amino-2-methyl-5-(phosphooxymethyl)pyrimidine. Aminoimidazole ribotide + S-Adenosyl-L-methionine <=> 4-Amino-2-methyl-5-(phosphooxymethyl)pyrimidine + 5'-Deoxyadenosine + L-Methionine + Formate + CO (R03472, EC 4.1.99.17). Catalysed by phosphomethylpyrimidine synthase: N135_00501.
7) 4-Amino-2-methyl-5-(phosphooxymethyl)pyrimidine <=> 4-Amino-5-hydroxymethyl-2-methylpyrimidine diphosphate. ATP + 4-Amino-2-methyl-5-(phosphooxymethyl)pyrimidine <=> ADP + 4-Amino-5-hydroxymethyl-2-methylpyrimidine diphosphate (R04509, EC 2.7.4.7). Catalysed by hydroxymethylpyrimidine/phosphomethylpyrimidine kinase: N135_01119.
8) 4-Amino-5-hydroxymethyl-2-methylpyrimidine diphosphate + 2-(2-Carboxy-4-methylthiazol-5-yl)ethyl phosphate <=> Thiamin monophosphate. 4-Amino-5-hydroxymethyl-2-methylpyrimidine diphosphate + 2-(2-Carboxy-4-methylthiazol-5-yl)ethyl phosphate <=> Thiamin monophosphate + Diphosphate + CO2 (R10712, EC 2.5.1.3). Catalysed by thiamine-phosphate pyrophosphorylase: N135_01079, N135_01118.
9) Thiamin monophosphate <=> Thiamin diphosphate. ATP + Thiamin monophosphate <=> ADP + Thiamin diphosphate (R00617, EC 2.7.4.16). Catalysed by thiamine-monophosphate kinase: N135_01549.

## De novo pyrimidine biosynthesis, glutamine (+ PRPP) => UMP (module M00051, partly present)
1) L-Glutamine <=> Carbamoyl phosphate. 2 ATP + L-Glutamine + HCO3- + H2O <=> 2 ADP + Orthophosphate + L-Glutamate + Carbamoyl phosphate (R00575, EC 6.3.5.5). Catalysed by carbamoyl-phosphate synthase large subunit: carB (N135_00269); carbamoyl-phosphate synthase small subunit: N135_01585.
2) Carbamoyl phosphate <=> N-Carbamoyl-L-aspartate. Carbamoyl phosphate + L-Aspartate <=> Orthophosphate + N-Carbamoyl-L-aspartate (R01397, EC 2.1.3.2). Catalysed by aspartate carbamoyltransferase catalytic subunit: N135_01135.
3) N-Carbamoyl-L-aspartate <=> (S)-Dihydroorotate. (S)-Dihydroorotate + H2O <=> N-Carbamoyl-L-aspartate (R01993, EC 3.5.2.3). Catalysed by dihydroorotase: N135_00147, N135_01229.
4) (S)-Dihydroorotate <=> Orotate. (S)-Dihydroorotate + Quinone <=> Orotate + Hydroquinone (R01868, EC 1.3.5.2). Catalysed by dihydroorotate dehydrogenase: N135_00849.
5) Orotate + 5-Phospho-alpha-D-ribose 1-diphosphate <=> Orotidine 5'-phosphate. Orotidine 5'-phosphate + Diphosphate <=> Orotate + 5-Phospho-alpha-D-ribose 1-diphosphate (R01870, EC 2.4.2.10). Catalysed by orotate phosphoribosyltransferase: N135_00172.
6) Orotidine 5'-phosphate <=> UMP. Orotidine 5'-phosphate <=> UMP + CO2 (R00965, EC 4.1.1.23). Catalysed by orotidine-5'-phosphate decarboxylase: N135_00425.

## Arginine biosynthesis, glutamate => acetylcitrulline => arginine (module M00845, partly present)
1) L-Glutamate <=> N-Acetyl-L-glutamate. Acetyl-CoA + L-Glutamate <=> CoA + N-Acetyl-L-glutamate (R00259, EC 2.3.1.1). Catalysed by N-acetylglutamate synthase: N135_00180.
2) N-Acetyl-L-glutamate <=> N-Acetyl-L-glutamate 5-phosphate. ATP + N-Acetyl-L-glutamate <=> ADP + N-Acetyl-L-glutamate 5-phosphate (R02649, EC 2.7.2.8). Catalysed by acetylglutamate kinase: N135_00179.
3) N-Acetyl-L-glutamate 5-phosphate <=> N-Acetyl-L-glutamate 5-semialdehyde. N-Acetyl-L-glutamate 5-semialdehyde + Orthophosphate + NADP+ <=> N-Acetyl-L-glutamate 5-phosphate + NADPH + H+ (R03443, EC 1.2.1.38). Catalysed by N-acetyl-gamma-glutamyl-phosphate reductase: argC (N135_00181).
4) N-Acetyl-L-glutamate 5-semialdehyde <=> N-Acetylornithine. N-Acetylornithine + 2-Oxoglutarate <=> N-Acetyl-L-glutamate 5-semialdehyde + L-Glutamate (R02283, EC 2.6.1.11). Catalysed by acetylornithine/N-succinyldiaminopimelate aminotransferase: N135_00178.
5) N-Acetylornithine + Carbamoyl phosphate <=> N-Acetyl-L-citrulline. Reaction R07245. No gene is listed for this step.
6) N-Acetyl-L-citrulline <=> L-Citrulline. Reaction R09107. No gene is listed for this step.
7) L-Citrulline + L-Aspartate <=> N-(L-Arginino)succinate. Reaction R01954 (N135_00715), as in step 2 of module M00844.
8) N-(L-Arginino)succinate <=> L-Arginine + Fumarate. Reaction R01086 (N135_00968), as in step 3 of module M00844.

## Pyrimidine deoxyribonucleotide biosynthesis, UDP => dTTP (module M00938, partly present)
1) UDP <=> dUDP. Reaction R02018 (N135_00024, N135_00174), as in step 7 of module M00053.
2) dUDP <=> dUTP. Reaction R02331 (N135_00378), as in step 8 of module M00053.
3) dUTP <=> dUMP. Reaction R02100. No gene is listed for this step.
4) dUMP <=> dTMP. 5,10-Methylenetetrahydrofolate + dUMP + NADPH + H+ <=> Tetrahydrofolate + dTMP + NADP+ (R06613, EC 2.1.1.148). Catalysed by thymidylate synthase (FAD): N135_00026.
5) dTMP <=> dTDP. ATP + dTMP <=> ADP + dTDP (R02094, EC 2.7.4.9). Catalysed by dTMP kinase: N135_00811.
6) dTDP <=> dTTP. ATP + dTDP <=> ADP + dTTP (R02093, EC 2.7.4.6). Catalysed by nucleoside-diphosphate kinase: N135_00378.

## Pantothenate biosynthesis, valine/L-aspartate => pantothenate (module M00119, partly present)
1) L-Valine <=> 3-Methyl-2-oxobutanoic acid. Reaction R01214 (N135_00260), as in step 5 of module M00019.
2) 3-Methyl-2-oxobutanoic acid <=> 2-Dehydropantoate. 5,10-Methylenetetrahydrofolate + 3-Methyl-2-oxobutanoic acid + H2O <=> Tetrahydrofolate + 2-Dehydropantoate (R01226, EC 2.1.2.11). Catalysed by 3-methyl-2-oxobutanoate hydroxymethyltransferase: N135_00288.
3) 2-Dehydropantoate <=> (R)-Pantoate. Reaction R02472. No gene is listed for this step.
4) New starting compound: L-Aspartate <=> beta-Alanine. L-Aspartate <=> beta-Alanine + CO2 (R00489, EC 4.1.1.11). Catalysed by aspartate 1-decarboxylase: N135_00286.
5) (R)-Pantoate + beta-Alanine <=> Pantothenate. ATP + (R)-Pantoate + beta-Alanine <=> AMP + Diphosphate + Pantothenate (R02473, EC 6.3.2.1). Catalysed by pantoate--beta-alanine ligase: N135_00287.

## Pyridoxal phosphate biosynthesis, erythrose-4P => pyridoxal-P (module M00124, partly present)
1) D-Erythrose 4-phosphate <=> 4-Phospho-D-erythronate. Reaction R01825. No gene is listed for this step.
2) 4-Phospho-D-erythronate <=> 2-Oxo-3-hydroxy-4-phosphobutanoate. Reaction R04210. No gene is listed for this step.
3) 2-Oxo-3-hydroxy-4-phosphobutanoate <=> O-Phospho-4-hydroxy-L-threonine. O-Phospho-4-hydroxy-L-threonine + 2-Oxoglutarate <=> 2-Oxo-3-hydroxy-4-phosphobutanoate + L-Glutamate (R05085, EC 2.6.1.52). Catalysed by phosphoserine aminotransferase: N135_00372.
4) O-Phospho-4-hydroxy-L-threonine <=> 2-Amino-3-oxo-4-phosphonooxybutyrate. O-Phospho-4-hydroxy-L-threonine + NAD+ <=> 2-Amino-3-oxo-4-phosphonooxybutyrate + NADH + H+ (R05681, EC 1.1.1.262). Catalysed by 4-hydroxythreonine-4-phosphate dehydrogenase: N135_01272.
5) 2-Amino-3-oxo-4-phosphonooxybutyrate <=> 3-Amino-2-oxopropyl phosphate. 2-Amino-3-oxo-4-phosphonooxybutyrate <=> 3-Amino-2-oxopropyl phosphate + CO2 (R07406, EC 1.1.1.262). Catalysed by 4-hydroxythreonine-4-phosphate dehydrogenase: N135_01272.
6) 3-Amino-2-oxopropyl phosphate <=> Pyridoxine phosphate. 3-Amino-2-oxopropyl phosphate + 1-Deoxy-D-xylulose 5-phosphate <=> Pyridoxine phosphate + Orthophosphate + 2 H2O (R05838, EC 2.6.99.2). Catalysed by pyridoxine 5-phosphate synthase: N135_01271.
7) Pyridoxine phosphate <=> Pyridoxal phosphate. Reaction R00278. No gene is listed for this step.

## Adenine ribonucleotide degradation, AMP => Urate (module M00958, partly present)
1) AMP <=> IMP. Reaction R00181. No gene is listed for this step.
2) IMP <=> Inosine. IMP + H2O <=> Inosine + Orthophosphate (R01126, EC 3.1.3.5). Catalysed by 5'/3'-nucleotidase: N135_00283.
3) From the substrate of step 1: AMP <=> Adenosine. AMP + H2O <=> Adenosine + Orthophosphate (R00183, EC 3.1.3.5). Catalysed by 5'/3'-nucleotidase: N135_00283.
4) Adenosine <=> Inosine. Adenosine + H2O <=> Inosine + Ammonia (R01560, EC 3.5.4.4). Catalysed by purine-nucleoside/S-methyl-5'-thioadenosine phosphorylase / adenosine deaminase: N135_01249.
5) Inosine <=> Hypoxanthine. Inosine + Orthophosphate <=> Hypoxanthine + alpha-D-Ribose 1-phosphate (R01863, EC 2.4.2.1). Catalysed by purine-nucleoside/S-methyl-5'-thioadenosine phosphorylase / adenosine deaminase: N135_01249.
6) Hypoxanthine <=> Xanthine. Reaction R01768 or R01769. No gene is listed for this step.
7) Xanthine <=> Urate. Reaction R02103 or R02107. No gene is listed for this step.

## Tyrosine biosynthesis, chorismate => HPP => tyrosine (module M00025, partly present)
1) Chorismate <=> Prephenate (R01715, EC 5.4.99.5). Catalysed by chorismate mutase / prephenate dehydratase: N135_00362.
2) Prephenate <=> 3-(4-Hydroxyphenyl)pyruvate. Prephenate + NAD+ <=> 3-(4-Hydroxyphenyl)pyruvate + CO2 + NADH + H+ (R01728, EC 1.3.1.12). Catalysed by prephenate dehydrogenase: N135_00130.
3) 3-(4-Hydroxyphenyl)pyruvate <=> L-Tyrosine. L-Tyrosine + 2-Oxoglutarate <=> 3-(4-Hydroxyphenyl)pyruvate + L-Glutamate (R00734, EC 2.6.1.1, 2.6.1.9). Catalysed by aspartate aminotransferase: N135_00807; histidinol-phosphate aminotransferase: N135_00363, N135_01529.

## C10-C20 isoprenoid biosynthesis, bacteria (module M00364, partly present)
1) Dimethylallyl diphosphate + Isopentenyl diphosphate <=> Geranyl diphosphate. Dimethylallyl diphosphate + Isopentenyl diphosphate <=> Diphosphate + Geranyl diphosphate (R01658, EC 2.5.1.1). Catalysed by geranylgeranyl diphosphate synthase, type II: N135_01730.
2) Geranyl diphosphate + Isopentenyl diphosphate <=> trans,trans-Farnesyl diphosphate. Geranyl diphosphate + Isopentenyl diphosphate <=> Diphosphate + trans,trans-Farnesyl diphosphate (R02003, EC 2.5.1.10). Catalysed by geranylgeranyl diphosphate synthase, type II: N135_01730.
3) trans,trans-Farnesyl diphosphate + Isopentenyl diphosphate <=> Geranylgeranyl diphosphate. trans,trans-Farnesyl diphosphate + Isopentenyl diphosphate <=> Diphosphate + Geranylgeranyl diphosphate (R02061, EC 2.5.1.29). Catalysed by geranylgeranyl diphosphate synthase, type II: N135_01730.

## C1-unit interconversion, prokaryotes (module M00140, partly present)
1) Tetrahydrofolate <=> 5,10-Methylenetetrahydrofolate. 5,10-Methylenetetrahydrofolate + Glycine + H2O <=> Tetrahydrofolate + L-Serine (R00945, EC 2.1.2.1). Catalysed by glycine hydroxymethyltransferase: glyA (N135_00446).
